Transport, Outer Membrane Porin in Escherichia coli (genome 562.64246) (part 1 of 2)
Subsystem of BiGGr 562_64246, a genome-scale metabolic model of Escherichia coli (genome 562.64246). It holds 268 reactions and 9 genes.
The model file names no subsystems; reactions are grouped by the subsystem or pathway that their identifiers have in BiGG, VMH, KEGG or MetaCyc, so a group may be only a fragment of its pathway.

1. meso-2,6-Diaminoheptanedioate transport via diffusion (extracellular to periplasm)
   meso-2,6-diaminopimelic acid dizwitterion [extracellular space] ⇌ meso-2,6-diaminopimelic acid dizwitterion [periplasm]
   Genes: GGCOJIHN_02436 or GGCOJIHN_01658 or GGCOJIHN_00383 or GGCOJIHN_05316

2. 3-hydroxycinnamic acid transport via diffusion (extracellular to periplasm)
   trans-3-coumarate [extracellular space] ⇌ trans-3-coumarate [periplasm]
   Genes: GGCOJIHN_02436 or GGCOJIHN_01658 or GGCOJIHN_00383 or GGCOJIHN_05316

3. 3-(3-hydroxyphenyl)propionate transport via diffusion (extracellular to periplasm)
   3-(3-hydroxyphenyl)propanoate [extracellular space] ⇌ 3-(3-hydroxyphenyl)propanoate [periplasm]
   Genes: GGCOJIHN_01658 or GGCOJIHN_00383 or GGCOJIHN_05316 or GGCOJIHN_02436

4. Acetate transport via diffusion (extracellular to periplasm)
   acetate [extracellular space] ⇌ acetate [periplasm]
   Genes: GGCOJIHN_02436 or GGCOJIHN_01658 or GGCOJIHN_00383 or GGCOJIHN_05316

5. acetaldehyde transport via diffusion (extracellular to periplasm)
   acetaldehyde [extracellular space] ⇌ acetaldehyde [periplasm]
   Genes: GGCOJIHN_02436 or GGCOJIHN_01658 or GGCOJIHN_00383 or GGCOJIHN_05316

6. N-acetyl-D-mannosamine transport via diffusion (extracellular to periplasm)
   N-acetyl-D-mannosamine [extracellular space] ⇌ N-acetyl-D-mannosamine [periplasm]
   Genes: GGCOJIHN_05316 or GGCOJIHN_02436 or GGCOJIHN_01658 or GGCOJIHN_00383

7. L-glutamate transport via diffusion (extracellular to periplasm)
   L-glutamate(1-) [extracellular space] ⇌ L-glutamate(1-) [periplasm]
   Genes: GGCOJIHN_02436 or GGCOJIHN_01658 or GGCOJIHN_00383 or GGCOJIHN_05316

8. Glycine transport via diffusion (extracellular to periplasm)
   glycine [extracellular space] ⇌ glycine [periplasm]
   Genes: GGCOJIHN_02436 or GGCOJIHN_01658 or GGCOJIHN_00383 or GGCOJIHN_05316

9. Glyceraldehyde transport via diffusion (extracellular to periplasm)
   D-glyceraldehyde [extracellular space] ⇌ D-glyceraldehyde [periplasm]
   Genes: GGCOJIHN_02436 or GGCOJIHN_01658 or GGCOJIHN_00383 or GGCOJIHN_05316

10. Glycine betaine transport via diffusion (extracellular to periplasm)
   glycine betaine [extracellular space] ⇌ glycine betaine [periplasm]
   Genes: GGCOJIHN_02436 or GGCOJIHN_01658 or GGCOJIHN_00383 or GGCOJIHN_05316

11. glycerol transport via diffusion (extracellular to periplasm)
   glycerol [extracellular space] ⇌ glycerol [periplasm]
   Genes: GGCOJIHN_02436 or GGCOJIHN_01658 or GGCOJIHN_00383 or GGCOJIHN_05316

12. Glycerol-3-phosphate transport via diffusion (extracellular to periplasm)
   sn-glycerol 3-phosphate(2-) [extracellular space] ⇌ sn-glycerol 3-phosphate(2-) [periplasm]
   Genes: GGCOJIHN_02436 or GGCOJIHN_01658 or GGCOJIHN_00383 or GGCOJIHN_05316

13. glycolate transport via diffusion (extracellular to periplasm)
   glycolate [extracellular space] ⇌ glycolate [periplasm]
   Genes: GGCOJIHN_02436 or GGCOJIHN_01658 or GGCOJIHN_00383 or GGCOJIHN_05316

14. GTP transport via diffusion (extracellular to periplasm)
   GTP(4-) [extracellular space] ⇌ GTP(4-) [periplasm]
   Genes: GGCOJIHN_00383 or GGCOJIHN_05316 or GGCOJIHN_02436 or GGCOJIHN_01658

15. proton transport via diffusion (extracellular to periplasm)
   hydron [extracellular space] ⇌ hydron [periplasm]
   Genes: GGCOJIHN_02436 or GGCOJIHN_01658 or GGCOJIHN_00383 or GGCOJIHN_05316

16. hydrogen transport via diffusion (extracellular to periplasm)
   dihydrogen [extracellular space] ⇌ dihydrogen [periplasm]
   Genes: GGCOJIHN_02436 or GGCOJIHN_01658 or GGCOJIHN_00383 or GGCOJIHN_05316

17. H2O transport via diffusion (extracellular to periplasm)
   water [extracellular space] ⇌ water [periplasm]
   Genes: GGCOJIHN_03392 or GGCOJIHN_00989 or GGCOJIHN_01630 or GGCOJIHN_05316 or GGCOJIHN_02436 or GGCOJIHN_00383 or GGCOJIHN_01658

18. 1,5-Diaminopentane transport via diffusion (extracellular to periplasm)
   cadaverine(2+) [extracellular space] ⇌ cadaverine(2+) [periplasm]
   Genes: GGCOJIHN_02436 or GGCOJIHN_01658 or GGCOJIHN_00383 or GGCOJIHN_05316

19. (S)-Propane-1,2-diol transport via diffusion (extracellular to periplasm)
   (S)-propane-1,2-diol [extracellular space] ⇌ (S)-propane-1,2-diol [periplasm]
   Genes: GGCOJIHN_02436 or GGCOJIHN_01658 or GGCOJIHN_00383 or GGCOJIHN_05316

20. 2-dehydro-3-deoxy-D-gluconate transport via diffusion (extracellular to periplasm)
   2-dehydro-3-deoxy-D-gluconate [extracellular space] ⇌ 2-dehydro-3-deoxy-D-gluconate [periplasm]
   Genes: GGCOJIHN_02436 or GGCOJIHN_01658 or GGCOJIHN_00383 or GGCOJIHN_05316

21. D-galacturonate transport via diffusion (extracellular to periplasm)
   aldehydo-D-galacturonate [extracellular space] ⇌ aldehydo-D-galacturonate [periplasm]
   Genes: GGCOJIHN_02436 or GGCOJIHN_01658 or GGCOJIHN_00383 or GGCOJIHN_05316

22. D-galactose transport via diffusion (extracellular to periplasm)
   alpha-D-galactose [extracellular space] ⇌ alpha-D-galactose [periplasm]
   Genes: GGCOJIHN_02436 or GGCOJIHN_01658 or GGCOJIHN_00383 or GGCOJIHN_05316

23. D-galactarte transport via diffusion (extracellular to periplasm)
   galactarate(2-) [extracellular space] ⇌ galactarate(2-) [periplasm]
   Genes: GGCOJIHN_02436 or GGCOJIHN_01658 or GGCOJIHN_00383 or GGCOJIHN_05316

24. D-galactonate transport via diffusion (extracellular to periplasm)
   D-galactonate [extracellular space] ⇌ D-galactonate [periplasm]
   Genes: GGCOJIHN_02436 or GGCOJIHN_01658 or GGCOJIHN_00383 or GGCOJIHN_05316

25. Galactitol transport via diffusion (extracellular to periplasm)
   galactitol [extracellular space] ⇌ galactitol [periplasm]
   Genes: GGCOJIHN_02436 or GGCOJIHN_01658 or GGCOJIHN_00383 or GGCOJIHN_05316

26. D-glucosamine transport via diffusion (extracellular to periplasm)
   2-ammonio-2-deoxy-D-glucopyranose [extracellular space] ⇌ 2-ammonio-2-deoxy-D-glucopyranose [periplasm]
   Genes: GGCOJIHN_02436 or GGCOJIHN_01658 or GGCOJIHN_00383 or GGCOJIHN_05316

27. gamma-butyrobetaine transport via diffusion (extracellular to periplasm)
   4-(trimethylammonio)butanoate [extracellular space] ⇌ 4-(trimethylammonio)butanoate [periplasm]
   Genes: GGCOJIHN_02436 or GGCOJIHN_01658 or GGCOJIHN_00383 or GGCOJIHN_05316

28. Indole transport via diffusion (extracellular to periplasm)
   3H-indole [extracellular space] ⇌ 3H-indole [periplasm]
   Genes: GGCOJIHN_02436 or GGCOJIHN_01658 or GGCOJIHN_00383 or GGCOJIHN_05316

29. L-lactate transport via diffusion (extracellular to periplasm)
   (S)-lactate [extracellular space] ⇌ (S)-lactate [periplasm]
   Genes: GGCOJIHN_01658 or GGCOJIHN_00383 or GGCOJIHN_05316 or GGCOJIHN_02436

30. L-histidine transport via diffusion (extracellular to periplasm)
   L-histidine zwitterion [extracellular space] ⇌ L-histidine zwitterion [periplasm]
   Genes: GGCOJIHN_02436 or GGCOJIHN_01658 or GGCOJIHN_00383 or GGCOJIHN_05316

31. Hexanoate transport via diffusion (extracellular to periplasm)
   hexanoate [extracellular space] ⇌ hexanoate [periplasm]
   Genes: GGCOJIHN_02436 or GGCOJIHN_01658 or GGCOJIHN_00383 or GGCOJIHN_05316

32. Hypoxanthine transport via diffusion (extracellular to periplasm)
   hypoxanthine [extracellular space] ⇌ hypoxanthine [periplasm]
   Genes: GGCOJIHN_05316 or GGCOJIHN_02436 or GGCOJIHN_01658 or GGCOJIHN_00383

33. L-idonate transport via diffusion (extracellular to periplasm)
   L-idonate [extracellular space] ⇌ L-idonate [periplasm]
   Genes: GGCOJIHN_02436 or GGCOJIHN_01658 or GGCOJIHN_00383 or GGCOJIHN_05316

34. L-isoleucine transport via diffusion (extracellular to periplasm)
   L-isoleucine zwitterion [extracellular space] ⇌ L-isoleucine zwitterion [periplasm]
   Genes: GGCOJIHN_02436 or GGCOJIHN_01658 or GGCOJIHN_00383 or GGCOJIHN_05316

35. inositol transport via diffusion (extracellular to periplasm)
   myo-inositol [extracellular space] ⇌ myo-inositol [periplasm]
   Genes: GGCOJIHN_02436 or GGCOJIHN_01658 or GGCOJIHN_00383 or GGCOJIHN_05316

36. potassium transport via diffusion (extracellular to periplasm)
   potassium(1+) [extracellular space] ⇌ potassium(1+) [periplasm]
   Genes: GGCOJIHN_02436 or GGCOJIHN_01658 or GGCOJIHN_00383 or GGCOJIHN_05316

37. D-glucarate transport via diffusion (extracellular to periplasm)
   D-glucarate(2-) [extracellular space] ⇌ D-glucarate(2-) [periplasm]
   Genes: GGCOJIHN_02436 or GGCOJIHN_01658 or GGCOJIHN_00383 or GGCOJIHN_05316

38. D-gluconate transport via diffusion (extracellular to periplasm)
   D-gluconate [extracellular space] ⇌ D-gluconate [periplasm]
   Genes: GGCOJIHN_02436 or GGCOJIHN_01658 or GGCOJIHN_00383 or GGCOJIHN_05316

39. D-glucuronat transport via diffusion (extracellular to periplasm)
   D-glucopyranuronate [extracellular space] ⇌ D-glucopyranuronate [periplasm]
   Genes: GGCOJIHN_02436 or GGCOJIHN_01658 or GGCOJIHN_00383 or GGCOJIHN_05316

40. L-glutamine transport via diffusion (extracellular to periplasm)
   L-glutamine [extracellular space] ⇌ L-glutamine [periplasm]
   Genes: GGCOJIHN_01658 or GGCOJIHN_00383 or GGCOJIHN_05316 or GGCOJIHN_02436

41. oxygen transport via diffusion (extracellular to periplasm)
   dioxygen [extracellular space] ⇌ dioxygen [periplasm]
   Genes: GGCOJIHN_02436 or GGCOJIHN_01658 or GGCOJIHN_00383 or GGCOJIHN_05316

42. Octanoate transport via diffusion (extracellular to periplasm)
   octanoate [extracellular space] ⇌ octanoate [periplasm]
   Genes: GGCOJIHN_02436 or GGCOJIHN_01658 or GGCOJIHN_00383 or GGCOJIHN_05316

43. D-lactate transport via diffusion (extracellular to periplasm)
   (R)-lactate [extracellular space] ⇌ (R)-lactate [periplasm]
   Genes: GGCOJIHN_02436 or GGCOJIHN_01658 or GGCOJIHN_00383 or GGCOJIHN_05316

44. ornithine transport via diffusion (extracellular to periplasm)
   L-ornithinium(1+) [extracellular space] ⇌ L-ornithinium(1+) [periplasm]
   Genes: GGCOJIHN_02436 or GGCOJIHN_01658 or GGCOJIHN_00383 or GGCOJIHN_05316

45. fructoselysine transporter via diffusion (extracellular)
   fructosyllysine(1+) [extracellular space] ⇌ fructosyllysine(1+) [periplasm]
   Genes: GGCOJIHN_02436 or GGCOJIHN_01658 or GGCOJIHN_00383 or GGCOJIHN_05316

46. glucose transport via diffusion (extracellular to periplasm)
   D-glucopyranose [extracellular space] → D-glucopyranose [periplasm]
   Genes: GGCOJIHN_03206

47. L-aspartate transport via diffusion (extracellular to periplasm)
   L-aspartate(1-) [extracellular space] ⇌ L-aspartate(1-) [periplasm]
   Genes: GGCOJIHN_02436 or GGCOJIHN_01658 or GGCOJIHN_00383 or GGCOJIHN_05316

48. L-phenylalanine transport via diffusion (extracellular to periplasm)
   L-phenylalanine zwitterion [extracellular space] ⇌ L-phenylalanine zwitterion [periplasm]
   Genes: GGCOJIHN_02436 or GGCOJIHN_01658 or GGCOJIHN_00383 or GGCOJIHN_05316

49. phosphate transport via diffusion (extracellular to periplasm)
   hydrogenphosphate [extracellular space] ⇌ hydrogenphosphate [periplasm]
   Genes: GGCOJIHN_02436 or GGCOJIHN_01658 or GGCOJIHN_00383 or GGCOJIHN_05316

50. L-rhamnose transport via diffusion (extracellular to periplasm)
   L-rhamnopyranose [extracellular space] ⇌ L-rhamnopyranose [periplasm]
   Genes: GGCOJIHN_02436 or GGCOJIHN_05316 or GGCOJIHN_01658 or GGCOJIHN_00383

51. Lactose transport via diffusion (extracellular to periplasm)
   lactose [extracellular space] ⇌ lactose [periplasm]
   Genes: GGCOJIHN_02436 or GGCOJIHN_01658 or GGCOJIHN_00383 or GGCOJIHN_05316

52. L-leucine transport via diffusion (extracellular to periplasm)
   L-leucine zwitterion [extracellular space] ⇌ L-leucine zwitterion [periplasm]
   Genes: GGCOJIHN_02436 or GGCOJIHN_01658 or GGCOJIHN_00383 or GGCOJIHN_05316

53. L-lysine transport via diffusion (extracellular to periplasm)
   L-lysinium(1+) [extracellular space] ⇌ L-lysinium(1+) [periplasm]
   Genes: GGCOJIHN_02436 or GGCOJIHN_01658 or GGCOJIHN_00383 or GGCOJIHN_05316

54. L-Lyxose transport via diffusion (extracellular to periplasm)
   L-lyxopyranose [extracellular space] ⇌ L-lyxopyranose [periplasm]
   Genes: GGCOJIHN_02436 or GGCOJIHN_01658 or GGCOJIHN_00383 or GGCOJIHN_05316

55. D-mannose transport via diffusion (extracellular to periplasm)
   D-mannopyranose [extracellular space] ⇌ D-mannopyranose [periplasm]
   Genes: GGCOJIHN_02436 or GGCOJIHN_01658 or GGCOJIHN_00383 or GGCOJIHN_05316

56. Mannose 6-phosphate transport via diffusion (extracellular to periplasm)
   alpha-D-mannose 6-phosphate(2-) [extracellular space] ⇌ alpha-D-mannose 6-phosphate(2-) [periplasm]
   Genes: GGCOJIHN_05316 or GGCOJIHN_02436 or GGCOJIHN_01658 or GGCOJIHN_00383

57. melibiose transport via diffusion (extracellular to periplasm)
   melibiose [extracellular space] ⇌ melibiose [periplasm]
   Genes: GGCOJIHN_02436 or GGCOJIHN_01658 or GGCOJIHN_00383 or GGCOJIHN_05316

58. Dimethyl sulfoxide transport via diffusion (extracellular to periplasm)
   dimethyl sulfoxide [extracellular space] ⇌ dimethyl sulfoxide [periplasm]
   Genes: GGCOJIHN_02436 or GGCOJIHN_01658 or GGCOJIHN_00383 or GGCOJIHN_05316

59. D-fructose transport via diffusion (extracellular to periplasm)
   beta-D-fructofuranose [extracellular space] ⇌ beta-D-fructofuranose [periplasm]
   Genes: GGCOJIHN_02436 or GGCOJIHN_01658 or GGCOJIHN_00383 or GGCOJIHN_05316

60. L-fucose transport via diffusion (extracellular to periplasm)
   alpha-L-fucose [extracellular space] ⇌ alpha-L-fucose [periplasm]
   Genes: GGCOJIHN_02436 or GGCOJIHN_01658 or GGCOJIHN_00383 or GGCOJIHN_05316

61. Fumarate transport via diffusion (extracellular to periplasm)
   fumarate(2-) [extracellular space] ⇌ fumarate(2-) [periplasm]
   Genes: GGCOJIHN_02436 or GGCOJIHN_01658 or GGCOJIHN_00383 or GGCOJIHN_05316

62. iron (II) transport via diffusion (extracellular to periplasm)
   iron(2+) [extracellular space] ⇌ iron(2+) [periplasm]
   Genes: GGCOJIHN_00383 or GGCOJIHN_05316 or GGCOJIHN_02436 or GGCOJIHN_01658

63. NMN transport via diffusion (extracellular to periplasm)
   NMN(-) [extracellular space] ⇌ NMN(-) [periplasm]
   Genes: GGCOJIHN_02436 or GGCOJIHN_01658 or GGCOJIHN_00383 or GGCOJIHN_05316

64. nitrite transport via diffusion (extracellular to periplasm)
   nitrite [extracellular space] ⇌ nitrite [periplasm]
   Genes: GGCOJIHN_02436 or GGCOJIHN_01658 or GGCOJIHN_00383 or GGCOJIHN_05316

65. 23cAMP transport via diffusion (extracellular to periplasm)
   2',3'-cyclic AMP(1-) [extracellular space] ⇌ 2',3'-cyclic AMP(1-) [periplasm]
   Genes: GGCOJIHN_02436 or GGCOJIHN_01658 or GGCOJIHN_00383 or GGCOJIHN_05316

66. 23cCMP transport via diffusion (extracellular to periplasm)
   2',3'-cyclic CMP(1-) [extracellular space] ⇌ 2',3'-cyclic CMP(1-) [periplasm]
   Genes: GGCOJIHN_02436 or GGCOJIHN_01658 or GGCOJIHN_00383 or GGCOJIHN_05316

67. 23cUMP transport via diffusion (extracellular to periplasm)
   2',3'-cyclic UMP(1-) [extracellular space] ⇌ 2',3'-cyclic UMP(1-) [periplasm]
   Genes: GGCOJIHN_02436 or GGCOJIHN_01658 or GGCOJIHN_00383 or GGCOJIHN_05316

68. 23cGMP transport via diffusion (extracellular to periplasm)
   2',3'-cyclic GMP(1-) [extracellular space] ⇌ 2',3'-cyclic GMP(1-) [periplasm]
   Genes: GGCOJIHN_02436 or GGCOJIHN_01658 or GGCOJIHN_00383 or GGCOJIHN_05316

69. 3AMP transport via diffusion (extracellular to periplasm)
   3'-AMP(2-) [extracellular space] ⇌ 3'-AMP(2-) [periplasm]
   Genes: GGCOJIHN_02436 or GGCOJIHN_01658 or GGCOJIHN_00383 or GGCOJIHN_05316

70. 3CMP transport via diffusion (extracellular to periplasm)
   3'-CMP(2-) [extracellular space] ⇌ 3'-CMP(2-) [periplasm]
   Genes: GGCOJIHN_02436 or GGCOJIHN_01658 or GGCOJIHN_00383 or GGCOJIHN_05316

71. GDP transport via diffusion (extracellular to periplasm)
   GDP(3-) [extracellular space] ⇌ GDP(3-) [periplasm]
   Genes: GGCOJIHN_01658 or GGCOJIHN_00383 or GGCOJIHN_05316 or GGCOJIHN_02436

72. Trimethylamine transport via diffusion (extracellular to periplasm)
   trimethylammonium [extracellular space] ⇌ trimethylammonium [periplasm]
   Genes: GGCOJIHN_02436 or GGCOJIHN_01658 or GGCOJIHN_00383 or GGCOJIHN_05316

73. Trimethylamine N-oxide transport via diffusion (extracellular to periplasm)
   trimethylamine N-oxide [extracellular space] ⇌ trimethylamine N-oxide [periplasm]
   Genes: GGCOJIHN_02436 or GGCOJIHN_01658 or GGCOJIHN_00383 or GGCOJIHN_05316

74. trehalose transport via diffusion (extracellular to periplasm)
   alpha,alpha-trehalose [extracellular space] ⇌ alpha,alpha-trehalose [periplasm]
   Genes: GGCOJIHN_02436 or GGCOJIHN_01658 or GGCOJIHN_00383 or GGCOJIHN_05316

75. L-tryptophan transport via diffusion (extracellular to periplasm)
   L-tryptophan zwitterion [extracellular space] ⇌ L-tryptophan zwitterion [periplasm]
   Genes: GGCOJIHN_02436 or GGCOJIHN_01658 or GGCOJIHN_00383 or GGCOJIHN_05316

76. Pantothenate transport via diffusion (extracellular to periplasm)
   (R)-pantothenate [extracellular space] ⇌ (R)-pantothenate [periplasm]
   Genes: GGCOJIHN_02436 or GGCOJIHN_01658 or GGCOJIHN_00383 or GGCOJIHN_05316

77. L-tyrosine transport via diffusion (extracellular to periplasm)
   L-tyrosine [extracellular space] ⇌ L-tyrosine [periplasm]
   Genes: GGCOJIHN_02436 or GGCOJIHN_01658 or GGCOJIHN_00383 or GGCOJIHN_05316

78. uracil transport via diffusion (extracellular to periplasm)
   uracil [extracellular space] ⇌ uracil [periplasm]
   Genes: GGCOJIHN_02436 or GGCOJIHN_01658 or GGCOJIHN_00383 or GGCOJIHN_05316

79. Urea transport via diffusion (extracellular to periplasm)
   carbamimidic acid [extracellular space] ⇌ carbamimidic acid [periplasm]
   Genes: GGCOJIHN_02436 or GGCOJIHN_01658 or GGCOJIHN_00383 or GGCOJIHN_05316

80. ethanesulfonate transport via diffusion (extracellular to periplasm)
   ethanesulfonate [extracellular space] ⇌ ethanesulfonate [periplasm]
   Genes: GGCOJIHN_02436 or GGCOJIHN_01658 or GGCOJIHN_00383 or GGCOJIHN_05316

81. butanesulfonate transport via diffusion (extracellular to periplasm)
   butane-1-sulfonate [extracellular space] ⇌ butane-1-sulfonate [periplasm]
   Genes: GGCOJIHN_02436 or GGCOJIHN_01658 or GGCOJIHN_00383 or GGCOJIHN_05316

82. lipoate transport via diffusion (extracellular to periplasm)
   (R)-lipoic acid [extracellular space] ⇌ (R)-lipoic acid [periplasm]
   Genes: GGCOJIHN_00383 or GGCOJIHN_05316 or GGCOJIHN_01658 or GGCOJIHN_02436

83. L-valine transport via diffusion (extracellular to periplasm)
   L-valine zwitterion [extracellular space] ⇌ L-valine zwitterion [periplasm]
   Genes: GGCOJIHN_02436 or GGCOJIHN_01658 or GGCOJIHN_00383 or GGCOJIHN_05316

84. xanthine transport via diffusion (extracellular to periplasm)
   7H-xanthine [extracellular space] ⇌ 7H-xanthine [periplasm]
   Genes: GGCOJIHN_02436 or GGCOJIHN_01658 or GGCOJIHN_00383 or GGCOJIHN_05316

85. D-xylose transport via diffusion (extracellular to periplasm)
   D-xylopyranose [extracellular space] ⇌ D-xylopyranose [periplasm]
   Genes: GGCOJIHN_02436 or GGCOJIHN_01658 or GGCOJIHN_00383 or GGCOJIHN_05316

86. 3-phenylpropionate transport via diffusion (extracellular to periplasm)
   3-phenylpropionate [extracellular space] ⇌ 3-phenylpropionate [periplasm]
   Genes: GGCOJIHN_02436 or GGCOJIHN_01658 or GGCOJIHN_00383 or GGCOJIHN_05316

87. 4-aminobutyrate transport via diffusion (extracellular to periplasm)
   gamma-aminobutyric acid [extracellular space] ⇌ gamma-aminobutyric acid [periplasm]
   Genes: GGCOJIHN_02436 or GGCOJIHN_01658 or GGCOJIHN_00383 or GGCOJIHN_05316

88. Phosphonate transport via diffusion (extracellular to periplasm)
   hydrogenphosphite [extracellular space] ⇌ hydrogenphosphite [periplasm]
   Genes: GGCOJIHN_02436 or GGCOJIHN_01658 or GGCOJIHN_00383 or GGCOJIHN_05316

89. beta D-galactose transport via diffusion (extracellular to periplasm)
   beta-D-galactose [extracellular space] ⇌ beta-D-galactose [periplasm]
   Genes: GGCOJIHN_05316 or GGCOJIHN_02436 or GGCOJIHN_01658 or GGCOJIHN_00383

90. putrescine transport via diffusion (extracellular to periplasm)
   1,4-butanediammonium [extracellular space] ⇌ 1,4-butanediammonium [periplasm]
   Genes: GGCOJIHN_02436 or GGCOJIHN_01658 or GGCOJIHN_00383 or GGCOJIHN_05316

91. pyruvate transport via diffusion (extracellular to periplasm)
   pyruvate [extracellular space] ⇌ pyruvate [periplasm]
   Genes: GGCOJIHN_02436 or GGCOJIHN_01658 or GGCOJIHN_00383 or GGCOJIHN_05316

92. sulfoaceate transport via diffusion (extracellular to periplasm)
   sulfonatoacetate [extracellular space] ⇌ sulfonatoacetate [periplasm]
   Genes: GGCOJIHN_00383 or GGCOJIHN_05316 or GGCOJIHN_02436 or GGCOJIHN_01658

93. D-serine transport via diffusion (extracellular to periplasm)
   D-serine [extracellular space] ⇌ D-serine [periplasm]
   Genes: GGCOJIHN_02436 or GGCOJIHN_01658 or GGCOJIHN_00383 or GGCOJIHN_05316

94. L-serine transport via diffusion (extracellular to periplasm)
   L-serine [extracellular space] ⇌ L-serine [periplasm]
   Genes: GGCOJIHN_02436 or GGCOJIHN_01658 or GGCOJIHN_00383 or GGCOJIHN_05316

95. nitric oxide transport via diffusion (extracellular to periplasm)
   nitric oxide [extracellular space] ⇌ nitric oxide [periplasm]
   Genes: GGCOJIHN_02436 or GGCOJIHN_01658 or GGCOJIHN_00383 or GGCOJIHN_05316

96. nitrious oxide transport via diffusion (extracellular to periplasm)
   dinitrogen oxide [extracellular space] ⇌ dinitrogen oxide [periplasm]
   Genes: GGCOJIHN_02436 or GGCOJIHN_01658 or GGCOJIHN_00383 or GGCOJIHN_05316

97. phenethylamine transport via diffusion (extracellular to periplasm)
   2-phenylethanaminium [extracellular space] ⇌ 2-phenylethanaminium [periplasm]
   Genes: GGCOJIHN_02436 or GGCOJIHN_01658 or GGCOJIHN_00383 or GGCOJIHN_05316

98. phenethylacetaldehyde transport via diffusion (extracellular to periplasm)
   phenylacetaldehyde [extracellular space] ⇌ phenylacetaldehyde [periplasm]
   Genes: GGCOJIHN_02436 or GGCOJIHN_01658 or GGCOJIHN_00383 or GGCOJIHN_05316

99. N-acetyl-D-galactosamine 1-phosphate transport via diffusion (extracellular to periplasm)
   N-acetyl-alpha-D-galactosamine 1-phosphate(2-) [extracellular space] ⇌ N-acetyl-alpha-D-galactosamine 1-phosphate(2-) [periplasm]
   Genes: GGCOJIHN_02436 or GGCOJIHN_01658 or GGCOJIHN_00383 or GGCOJIHN_05316

100. N-acetyl-D-galactosamine transport via diffusion (extracellular to periplasm)
   N-acetyl-alpha-D-galactosamine [extracellular space] ⇌ N-acetyl-alpha-D-galactosamine [periplasm]
   Genes: GGCOJIHN_02436 or GGCOJIHN_01658 or GGCOJIHN_00383 or GGCOJIHN_05316

101. D-glucuronate 1-phosphate transport via diffusion (extracellular to periplasm)
   1-phosphonato-alpha-D-glucuronate(3-) [extracellular space] ⇌ 1-phosphonato-alpha-D-glucuronate(3-) [periplasm]
   Genes: GGCOJIHN_02436 or GGCOJIHN_01658 or GGCOJIHN_00383 or GGCOJIHN_05316

102. UDP-D-glucuronate transport via diffusion (extracellular to periplasm)
   UDP-alpha-D-glucuronate(3-) [extracellular space] ⇌ UDP-alpha-D-glucuronate(3-) [periplasm]
   Genes: GGCOJIHN_02436 or GGCOJIHN_01658 or GGCOJIHN_00383 or GGCOJIHN_05316

103. isethionate transport via diffusion (extracellular to periplasm)
   isethionate [extracellular space] ⇌ isethionate [periplasm]
   Genes: GGCOJIHN_02436 or GGCOJIHN_01658 or GGCOJIHN_00383 or GGCOJIHN_05316

104. UDPglucose transport via diffusion (extracellular to periplasm)
   UDP-alpha-D-glucose(2-) [extracellular space] ⇌ UDP-alpha-D-glucose(2-) [periplasm]
   Genes: GGCOJIHN_02436 or GGCOJIHN_01658 or GGCOJIHN_00383 or GGCOJIHN_05316

105. UDPgalactose transport via diffusion (extracellular to periplasm)
   UDP-alpha-D-galactose(2-) [extracellular space] ⇌ UDP-alpha-D-galactose(2-) [periplasm]
   Genes: GGCOJIHN_01658 or GGCOJIHN_00383 or GGCOJIHN_05316 or GGCOJIHN_02436

106. N-acetyl-D-glucosamine 1-phosphate transport via diffusion (extracellular to periplasm)
   N-acetyl-alpha-D-glucosamine 1-phosphate(2-) [extracellular space] ⇌ N-acetyl-alpha-D-glucosamine 1-phosphate(2-) [periplasm]
   Genes: GGCOJIHN_02436 or GGCOJIHN_01658 or GGCOJIHN_00383 or GGCOJIHN_05316

107. UDP-N-acetyl-D-glucosamine transport via diffusion (extracellular to periplasm)
   UDP-N-acetyl-alpha-D-glucosamine(2-) [extracellular space] ⇌ UDP-N-acetyl-alpha-D-glucosamine(2-) [periplasm]
   Genes: GGCOJIHN_02436 or GGCOJIHN_01658 or GGCOJIHN_00383 or GGCOJIHN_05316

108. UDP-N-acetyl-D-galactosamine transport via diffusion (extracellular to periplasm)
   UDP-N-acetyl-alpha-D-galactosamine(2-) [extracellular space] ⇌ UDP-N-acetyl-alpha-D-galactosamine(2-) [periplasm]
   Genes: GGCOJIHN_02436 or GGCOJIHN_01658 or GGCOJIHN_00383 or GGCOJIHN_05316

109. Cyanide transport via diffusion (extracellular to periplasm)
   hydrogen cyanide [extracellular space] ⇌ hydrogen cyanide [periplasm]
   Genes: GGCOJIHN_02436 or GGCOJIHN_01658 or GGCOJIHN_00383 or GGCOJIHN_05316

110. sulfite transport via diffusion (extracellular to periplasm)
   sulfite [extracellular space] ⇌ sulfite [periplasm]
   Genes: GGCOJIHN_02436 or GGCOJIHN_01658 or GGCOJIHN_00383 or GGCOJIHN_05316

111. Thiocyanate transport via diffusion (extracellular to periplasm)
   thiocyanate [extracellular space] ⇌ thiocyanate [periplasm]
   Genes: GGCOJIHN_02436 or GGCOJIHN_01658 or GGCOJIHN_00383 or GGCOJIHN_05316

112. L-methionine S-oxide diffusion (extracellular)
   L-methionine (S)-S-oxide [extracellular space] ⇌ L-methionine (S)-S-oxide [periplasm]
   Genes: GGCOJIHN_02436 or GGCOJIHN_01658 or GGCOJIHN_00383 or GGCOJIHN_05316

113. L-methionine R-oxide diffusion (extracellular)
   L-methionine (R)-S-oxide [extracellular space] ⇌ L-methionine (R)-S-oxide [periplasm]
   Genes: GGCOJIHN_02436 or GGCOJIHN_01658 or GGCOJIHN_00383 or GGCOJIHN_05316

114. 3UMP transport via diffusion (extracellular to periplasm)
   3'-UMP(2-) [extracellular space] ⇌ 3'-UMP(2-) [periplasm]
   Genes: GGCOJIHN_02436 or GGCOJIHN_01658 or GGCOJIHN_00383 or GGCOJIHN_05316

115. methanesulfonate transport via diffusion (extracellular to periplasm)
   methanesulfonate [extracellular space] ⇌ methanesulfonate [periplasm]
   Genes: GGCOJIHN_02436 or GGCOJIHN_01658 or GGCOJIHN_00383 or GGCOJIHN_05316

116. 3GMP transport via diffusion (extracellular to periplasm)
   guanosine 3'-monophosphate(2-) [extracellular space] ⇌ guanosine 3'-monophosphate(2-) [periplasm]
   Genes: GGCOJIHN_02436 or GGCOJIHN_01658 or GGCOJIHN_00383 or GGCOJIHN_05316

117. sulfate transport via diffusion (extracellular to periplasm)
   sulfate [extracellular space] ⇌ sulfate [periplasm]
   Genes: GGCOJIHN_02436 or GGCOJIHN_01658 or GGCOJIHN_00383 or GGCOJIHN_05316

118. dopamine transport via diffusion (extracellular to periplasm)
   dopaminium(1+) [extracellular space] ⇌ dopaminium(1+) [periplasm]
   Genes: GGCOJIHN_02436 or GGCOJIHN_01658 or GGCOJIHN_00383 or GGCOJIHN_05316

119. 4-hydroxyphenylacetaldehyde transport via diffusion (extracellular to periplasm)
   (4-hydroxyphenyl)acetaldehyde [extracellular space] ⇌ (4-hydroxyphenyl)acetaldehyde [periplasm]
   Genes: GGCOJIHN_02436 or GGCOJIHN_01658 or GGCOJIHN_00383 or GGCOJIHN_05316

120. spermidine transport via diffusion (extracellular to periplasm)
   spermidine(3+) [extracellular space] ⇌ spermidine(3+) [periplasm]
   Genes: GGCOJIHN_05316 or GGCOJIHN_02436 or GGCOJIHN_01658 or GGCOJIHN_00383

121. ethanolamine transport via diffusion (extracellular)
   ethanolaminium(1+) [extracellular space] ⇌ ethanolaminium(1+) [periplasm]
   Genes: GGCOJIHN_02436 or GGCOJIHN_01658 or GGCOJIHN_00383 or GGCOJIHN_05316

122. glycerophosphserine transport via diffusion (extracellular to periplasm)
   sn-glycero-3-phosphoserine(1-) [extracellular space] ⇌ sn-glycero-3-phosphoserine(1-) [periplasm]
   Genes: GGCOJIHN_02436 or GGCOJIHN_01658 or GGCOJIHN_00383 or GGCOJIHN_05316

123. succinate transport via diffusion (extracellular to periplasm)
   succinate(2-) [extracellular space] ⇌ succinate(2-) [periplasm]
   Genes: GGCOJIHN_02436 or GGCOJIHN_01658 or GGCOJIHN_00383 or GGCOJIHN_05316

124. sucrose transport transport via diffusion (extracellular to periplasm)
   sucrose [extracellular space] ⇌ sucrose [periplasm]
   Genes: GGCOJIHN_02436 or GGCOJIHN_01658 or GGCOJIHN_00383 or GGCOJIHN_05316

125. Glycerol-2-phosphate transport via diffusion (extracellular to periplasm)
   glycerol 2-phosphate(2-) [extracellular space] ⇌ glycerol 2-phosphate(2-) [periplasm]
   Genes: GGCOJIHN_02436 or GGCOJIHN_01658 or GGCOJIHN_00383 or GGCOJIHN_05316

126. phospho-L-serine transport via diffusion (extracellular to periplasm)
   O-phosphonato-L-serine(2-) [extracellular space] ⇌ O-phosphonato-L-serine(2-) [periplasm]
   Genes: GGCOJIHN_02436 or GGCOJIHN_01658 or GGCOJIHN_00383 or GGCOJIHN_05316

127. Tartrate transport via diffusion (extracellular to periplasm)
   L-tartrate(2-) [extracellular space] ⇌ L-tartrate(2-) [periplasm]
   Genes: GGCOJIHN_02436 or GGCOJIHN_01658 or GGCOJIHN_00383 or GGCOJIHN_05316

128. Ribose 5-phosphate transport via diffusion (extracellular to periplasm)
   D-ribofuranose 5-phosphate(2-) [extracellular space] ⇌ D-ribofuranose 5-phosphate(2-) [periplasm]
   Genes: GGCOJIHN_02436 or GGCOJIHN_01658 or GGCOJIHN_00383 or GGCOJIHN_05316

129. phospho-L-threonine transport via diffusion (extracellular to periplasm)
   O-phosphonato-L-threonine(2-) [extracellular space] ⇌ O-phosphonato-L-threonine(2-) [periplasm]
   Genes: GGCOJIHN_02436 or GGCOJIHN_01658 or GGCOJIHN_00383 or GGCOJIHN_05316

130. phopho-L-tyrosine transport via diffusion (extracellular to periplasm)
   O(4)-phosphonatotyrosine(2-) [extracellular space] ⇌ O(4)-phosphonatotyrosine(2-) [periplasm]
   Genes: GGCOJIHN_02436 or GGCOJIHN_01658 or GGCOJIHN_00383 or GGCOJIHN_05316

131. taurine transport via diffusion (extracellular to periplasm)
   taurine [extracellular space] ⇌ taurine [periplasm]
   Genes: GGCOJIHN_02436 or GGCOJIHN_01658 or GGCOJIHN_00383 or GGCOJIHN_05316

132. L-threonine transport via diffusion (extracellular to periplasm)
   L-threonine zwitterion [extracellular space] ⇌ L-threonine zwitterion [periplasm]
   Genes: GGCOJIHN_02436 or GGCOJIHN_01658 or GGCOJIHN_00383 or GGCOJIHN_05316

133. thymidine transport via diffusion (extracellular to periplasm)
   thymidine [extracellular space] ⇌ thymidine [periplasm]
   Genes: GGCOJIHN_02436 or GGCOJIHN_01658 or GGCOJIHN_00383 or GGCOJIHN_05316

134. citrate transport via diffusion (extracellular to periplasm)
   citrate(3-) [extracellular space] ⇌ citrate(3-) [periplasm]
   Genes: GGCOJIHN_02436 or GGCOJIHN_01658 or GGCOJIHN_00383 or GGCOJIHN_05316